A KEGG organism pathway
Organism: Selenomonas sputigena (Prokaryotes > Bacteria > other Bacillota > Selenomonas)
Derived from the reference map by orthology, which does not show that the pathway is active here.

[Reaction sequence 1]
Step 1: Uroporphyrinogen III => Precorrin 2. 2 S-Adenosyl-L-methionine + Uroporphyrinogen III <=> 2 S-Adenosyl-L-homocysteine + Precorrin 2 (R03194, EC 2.1.1.107). Catalysed by uroporphyrinogen III methyltransferase / synthase: Selsp_0362.
Step 2: Precorrin 2 => Sirohydrochlorin. Precorrin 2 + NAD+ <=> Sirohydrochlorin + NADH + H+ (R03947, EC 1.3.1.76). Catalysed by precorrin-2 dehydrogenase: Selsp_0365.
Step 3: Sirohydrochlorin => Cobalt-sirohydrochlorin. Sirohydrochlorin + Cobalt ion <=> Cobalt-sirohydrochlorin + 2 H+ (R05807, EC 4.99.1.3). Catalysed by sirohydrochlorin cobaltochelatase: Selsp_1415, Selsp_1606, Selsp_1668.
Step 4: Cobalt-sirohydrochlorin => Cobalt-factor III. Cobalt-sirohydrochlorin + S-Adenosyl-L-methionine <=> Cobalt-factor III + S-Adenosyl-L-homocysteine (R05808, EC 2.1.1.151). Catalysed by precorrin-2/cobalt-factor-2 C20-methyltransferase: Selsp_0893.
Step 5: Cobalt-factor III => Cobalt-precorrin 4. S-Adenosyl-L-methionine + Cobalt-factor III + Reduced acceptor <=> S-Adenosyl-L-homocysteine + Cobalt-precorrin 4 + Acceptor (R11580, EC 2.1.1.272). Catalysed by precorrin-3B C17-methyltransferase / cobalt-factor III methyltransferase: Selsp_0923.
Step 6: Cobalt-precorrin 4 => Cobalt-precorrin 5A. Cobalt-precorrin 4 + S-Adenosyl-L-methionine <=> Cobalt-precorrin 5A + S-Adenosyl-L-homocysteine (R05810, EC 2.1.1.271). Catalysed by precorrin-4/cobalt-precorrin-4 C11-methyltransferase: Selsp_0921.
Step 7: Cobalt-precorrin 5A => Cobalt-precorrin 5B. Cobalt-precorrin 5A + H2O <=> Cobalt-precorrin 5B + Acetaldehyde (R07772, EC 3.7.1.12). Catalysed by cobalt-precorrin 5A hydrolase: Selsp_0922.
Step 8: Cobalt-precorrin 5B => Cobalt-precorrin 6. Cobalt-precorrin 5B + S-Adenosyl-L-methionine <=> Cobalt-precorrin 6 + S-Adenosyl-L-homocysteine (R07773, EC 2.1.1.195). Catalysed by cobalt-precorrin-5B (C1)-methyltransferase: Selsp_0918.
Step 9: Cobalt-precorrin 6 => Cobalt-dihydro-precorrin 6. Cobalt-precorrin 6 + NADH + H+ <=> Cobalt-dihydro-precorrin 6 + NAD+ (R05812, EC 1.3.1.106). Catalysed by precorrin-6A/cobalt-precorrin-6A reductase: Selsp_0924.
Step 10: Cobalt-dihydro-precorrin 6 => Cobalt-precorrin 7. Cobalt-dihydro-precorrin 6 + S-Adenosyl-L-methionine <=> Cobalt-precorrin 7 + S-Adenosyl-L-homocysteine + CO2 (R07774, EC 2.1.1.196). Catalysed by cobalt-precorrin-6B (C15)-methyltransferase: Selsp_0920.
Step 11: Cobalt-precorrin 7 => Cobalt-precorrin 8. Cobalt-precorrin 7 + S-Adenosyl-L-methionine <=> Cobalt-precorrin 8 + S-Adenosyl-L-homocysteine (R07775, EC 2.1.1.289). Catalysed by cobalt-precorrin-7 (C5)-methyltransferase: Selsp_0919.
Step 12: Cobalt-precorrin 8 <=> Cobyrinate (R05814, EC 5.4.99.60). Catalysed by precorrin-8X/cobalt-precorrin-8 methylmutase: Selsp_0925.
Step 13: Cobyrinate => Cob(II)yrinate a,c diamide. Cobyrinate + 2 L-Glutamine + 2 ATP + 2 H2O <=> Cob(II)yrinate a,c diamide + 2 L-Glutamate + 2 ADP + 2 Orthophosphate (R05815, EC 6.3.5.11). Catalysed by cobyrinic acid a,c-diamide synthase: Selsp_0926.

[Reaction sequence 2]
Step 1: Cob(II)yrinate a,c diamide => Adenosyl cobyrinate a,c diamide. 2 ATP + 2 Cob(II)yrinate a,c diamide + [Reduced NADPH---hemoprotein reductase] <=> 2 Triphosphate + 2 Adenosyl cobyrinate a,c diamide + [Oxidized NADPH---hemoprotein reductase] (R12184, EC 2.5.1.17). Catalysed by cob(I)alamin adenosyltransferase: Selsp_1234; cob(I)alamin adenosyltransferase: Selsp_1159, Selsp_1581.
Step 2: Adenosyl cobyrinate a,c diamide => Adenosyl cobyrinate hexaamide. Adenosyl cobyrinate a,c diamide + 4 L-Glutamine + 4 ATP + 4 H2O <=> Adenosyl cobyrinate hexaamide + 4 L-Glutamate + 4 Orthophosphate + 4 ADP (R05225, EC 6.3.5.10). Catalysed by adenosylcobyric acid synthase: Selsp_0928.
Step 3: Adenosyl cobyrinate hexaamide => Adenosyl cobinamide. ATP + Adenosyl cobyrinate hexaamide + (R)-1-Aminopropan-2-ol <=> ADP + Orthophosphate + Adenosyl cobinamide (R07302, EC 6.3.1.10). Catalysed by adenosylcobinamide-phosphate synthase: Selsp_0929.
Step 4: Adenosyl cobinamide => Adenosyl cobinamide phosphate. Adenosyl cobinamide + ATP <=> Adenosyl cobinamide phosphate + ADP (R05221, EC 2.7.1.156). Catalysed by adenosylcobinamide kinase / adenosylcobinamide-phosphate guanylyltransferase: Selsp_0927. Alternatively: Adenosyl cobinamide + GTP <=> Adenosyl cobinamide phosphate + GDP (R06558, EC 2.7.1.156). Catalysed by adenosylcobinamide kinase / adenosylcobinamide-phosphate guanylyltransferase: Selsp_0927.
* Alternative to steps 3-4: Adenosyl cobyrinate hexaamide => Adenosyl cobinamide phosphate. Adenosyl cobyrinate hexaamide + D-1-Aminopropan-2-ol O-phosphate + ATP <=> Adenosyl cobinamide phosphate + ADP + Orthophosphate (R06529, EC 6.3.1.10). Catalysed by adenosylcobinamide-phosphate synthase: Selsp_0929.
Step 5: Adenosyl cobinamide phosphate => Adenosine-GDP-cobinamide. Adenosyl cobinamide phosphate + GTP <=> Adenosine-GDP-cobinamide + Diphosphate (R05222, EC 2.7.7.62). Catalysed by adenosylcobinamide kinase / adenosylcobinamide-phosphate guanylyltransferase: Selsp_0927.
Step 6: New starting compound: Dimethylbenzimidazole => N1-(5-Phospho-alpha-D-ribosyl)-5,6-dimethylbenzimidazole. Nicotinate D-ribonucleotide + Dimethylbenzimidazole <=> Nicotinate + N1-(5-Phospho-alpha-D-ribosyl)-5,6-dimethylbenzimidazole + H+ (R04148, EC 2.4.2.21). Catalysed by nicotinate-nucleotide--dimethylbenzimidazole phosphoribosyltransferase: Selsp_2175.
Step 7: N1-(5-Phospho-alpha-D-ribosyl)-5,6-dimethylbenzimidazole => alpha-Ribazole. N1-(5-Phospho-alpha-D-ribosyl)-5,6-dimethylbenzimidazole + H2O <=> alpha-Ribazole + Orthophosphate (R04594, EC 3.1.3.73). Catalysed by alpha-ribazole phosphatase: Selsp_0932.
Step 8: Adenosine-GDP-cobinamide + alpha-Ribazole => Cobamide coenzyme. Cobamide coenzyme + GMP <=> Adenosine-GDP-cobinamide + alpha-Ribazole (R05223, EC 2.7.8.26). Catalysed by adenosylcobinamide-GDP ribazoletransferase: Selsp_0930.

[Reaction sequence 3]
Step 1: UMP <=> UDP. ATP + UMP <=> ADP + UDP (R00158, EC 2.7.4.22). Catalysed by uridylate kinase: Selsp_0517.
Step 2: UDP <=> UTP. ATP + UDP <=> ADP + UTP (R00156, EC 2.7.4.6). Catalysed by nucleoside-diphosphate kinase: Selsp_1235.
Step 3: UTP => CTP. ATP + UTP + Ammonia <=> ADP + Orthophosphate + CTP (R00571, EC 6.3.4.2). Catalysed by CTP synthase: Selsp_1426. Alternatively: ATP + UTP + L-Glutamine + H2O <=> ADP + Orthophosphate + CTP + L-Glutamate (R00573, EC 6.3.4.2). Catalysed by CTP synthase: Selsp_1426.
Step 4: CTP <=> CDP. ATP + CDP <=> ADP + CTP (R00570, EC 2.7.4.6). Catalysed by nucleoside-diphosphate kinase: Selsp_1235.

[Reaction sequence 4]
Step 1: Pimeloyl-[acyl-carrier protein] => 8-Amino-7-oxononanoate. Pimeloyl-[acyl-carrier protein] + L-Alanine <=> 8-Amino-7-oxononanoate + Acyl-carrier protein + CO2 (R10124, EC 2.3.1.47). Catalysed by 8-amino-7-oxononanoate synthase: Selsp_0126.
Step 2: New starting compound: Pimeloyl-CoA => 8-Amino-7-oxononanoate. Pimeloyl-CoA + L-Alanine <=> 8-Amino-7-oxononanoate + CoA + CO2 (R03210, EC 2.3.1.47). Catalysed by 8-amino-7-oxononanoate synthase: Selsp_0126.
Step 3: 8-Amino-7-oxononanoate => 7,8-Diaminononanoate. S-Adenosyl-L-methionine + 8-Amino-7-oxononanoate <=> S-Adenosyl-4-methylthio-2-oxobutanoate + 7,8-Diaminononanoate (R03231, EC 2.6.1.62). Catalysed by adenosylmethionine---8-amino-7-oxononanoate aminotransferase: Selsp_0195.
Step 4: 7,8-Diaminononanoate => Dethiobiotin. ATP + 7,8-Diaminononanoate + CO2 <=> ADP + Orthophosphate + Dethiobiotin (R03182, EC 6.3.3.3). Catalysed by dethiobiotin synthetase: Selsp_0194.
Step 5: Dethiobiotin => Biotin. Dethiobiotin + Sulfur donor + 2 S-Adenosyl-L-methionine + 2 e- + 2 H+ <=> Biotin + 2 L-Methionine + 2 5'-Deoxyadenosine (R01078, EC 2.8.1.6). Catalysed by biotin synthase: Selsp_0442, Selsp_1568.

[Reaction sequence 5]
Step 1: IMP => N6-(1,2-Dicarboxyethyl)-AMP. GTP + IMP + L-Aspartate <=> GDP + Orthophosphate + N6-(1,2-Dicarboxyethyl)-AMP (R01135, EC 6.3.4.4). Catalysed by adenylosuccinate synthase: Selsp_2250.
Step 2: N6-(1,2-Dicarboxyethyl)-AMP => AMP. N6-(1,2-Dicarboxyethyl)-AMP <=> Fumarate + AMP (R01083, EC 4.3.2.2). Catalysed by adenylosuccinate lyase: Selsp_2249.
Step 3: AMP => ADP. ATP + AMP <=> 2 ADP (R00127, EC 2.7.4.3). Catalysed by adenylate kinase: Selsp_1469.
Step 4: ADP => ATP. ATP + NDP <=> ADP + Nucleoside triphosphate (R00331, EC 2.7.4.6). Catalysed by nucleoside-diphosphate kinase: Selsp_1235.

[Reaction sequence 6]
Step 1: Tetrahydrofolate => 5,10-Methylenetetrahydrofolate. 5,10-Methylenetetrahydrofolate + Glycine + H2O <=> Tetrahydrofolate + L-Serine (R00945, EC 2.1.2.1). Catalysed by glycine hydroxymethyltransferase: Selsp_0027, Selsp_1925.
Step 2: 5,10-Methylenetetrahydrofolate <=> 5,10-Methenyltetrahydrofolate. 5,10-Methylenetetrahydrofolate + NADP+ <=> 5,10-Methenyltetrahydrofolate + NADPH (R01220, EC 1.5.1.5). Catalysed by methylenetetrahydrofolate dehydrogenase (NADP+) / methenyltetrahydrofolate cyclohydrolase: Selsp_0835.
Step 3: 5,10-Methenyltetrahydrofolate <=> 10-Formyltetrahydrofolate. 5,10-Methenyltetrahydrofolate + H2O <=> 10-Formyltetrahydrofolate + H+ (R01655, EC 3.5.4.9). Catalysed by methylenetetrahydrofolate dehydrogenase (NADP+) / methenyltetrahydrofolate cyclohydrolase: Selsp_0835.
Step 4: 10-Formyltetrahydrofolate => Tetrahydrofolate. Tetrahydrofolate + Formate + ATP <=> ADP + Orthophosphate + 10-Formyltetrahydrofolate (R00943, EC 6.3.4.3). Catalysed by formate--tetrahydrofolate ligase: Selsp_0836.

[Reaction sequence 7]
Step 1: Siroheme => 12,18-Didecarboxysiroheme. Siroheme <=> 12,18-Didecarboxysiroheme + 2 CO2 (R12000, EC 4.1.1.111). Catalysed by siroheme decarboxylase: Selsp_1300, Selsp_1301.
Step 2: 12,18-Didecarboxysiroheme <=> Fe-coproporphyrin III (R12001). Catalysed by Fe-coproporphyrin III synthase: Selsp_1769.
Step 3: Fe-coproporphyrin III => Heme. Fe-coproporphyrin III + 2 S-Adenosyl-L-methionine <=> Heme + 2 CO2 + 2 5'-Deoxyadenosine + 2 L-Methionine (R12002, EC 1.3.98.6). Catalysed by AdoMet-dependent heme synthase: Selsp_1768.

[Reaction sequence 8 (genes listed for only part of it)]
Step 1: GTP => 2,5-Diamino-6-(5-phospho-D-ribosylamino)pyrimidin-4(3H)-one. GTP + 4 H2O <=> Formate + 2,5-Diamino-6-(5-phospho-D-ribosylamino)pyrimidin-4(3H)-one + 2 Orthophosphate (R00425, EC 3.5.4.25). Catalysed by 3,4-dihydroxy 2-butanone 4-phosphate synthase / GTP cyclohydrolase II: Selsp_1502.
Step 2: 2,5-Diamino-6-(5-phospho-D-ribosylamino)pyrimidin-4(3H)-one => 5-Amino-6-(5'-phosphoribosylamino)uracil. 2,5-Diamino-6-(5-phospho-D-ribosylamino)pyrimidin-4(3H)-one + H2O <=> 5-Amino-6-(5'-phosphoribosylamino)uracil + Ammonia (R03459, EC 3.5.4.26). Catalysed by diaminohydroxyphosphoribosylaminopyrimidine deaminase / 5-amino-6-(5-phosphoribosylamino)uracil reductase: Selsp_1504.
Step 3: 5-Amino-6-(5'-phosphoribosylamino)uracil => 5-Amino-6-(5'-phospho-D-ribitylamino)uracil. 5-Amino-6-(5'-phospho-D-ribitylamino)uracil + NADP+ <=> 5-Amino-6-(5'-phosphoribosylamino)uracil + NADPH + H+ (R03458, EC 1.1.1.193). Catalysed by diaminohydroxyphosphoribosylaminopyrimidine deaminase / 5-amino-6-(5-phosphoribosylamino)uracil reductase: Selsp_1504.
Step 4: 5-Amino-6-(5'-phospho-D-ribitylamino)uracil => 5-Amino-6-(1-D-ribitylamino)uracil. Reaction R07280. No gene is listed for this step.
Step 5: New starting compound: D-Ribulose 5-phosphate => L-3,4-Dihydroxybutan-2-one 4-phosphate. D-Ribulose 5-phosphate <=> L-3,4-Dihydroxybutan-2-one 4-phosphate + Formate (R07281, EC 4.1.99.12). Catalysed by 3,4-dihydroxy 2-butanone 4-phosphate synthase / GTP cyclohydrolase II: Selsp_1502.
Step 6: 5-Amino-6-(1-D-ribitylamino)uracil + L-3,4-Dihydroxybutan-2-one 4-phosphate => 6,7-Dimethyl-8-(D-ribityl)lumazine. 5-Amino-6-(1-D-ribitylamino)uracil + L-3,4-Dihydroxybutan-2-one 4-phosphate <=> 6,7-Dimethyl-8-(D-ribityl)lumazine + 2 H2O + Orthophosphate (R04457, EC 2.5.1.78). Catalysed by 6,7-dimethyl-8-ribityllumazine synthase: Selsp_1500.
Step 7: 6,7-Dimethyl-8-(D-ribityl)lumazine => Riboflavin. 2 6,7-Dimethyl-8-(D-ribityl)lumazine <=> Riboflavin + 5-Amino-6-(1-D-ribitylamino)uracil (R00066, EC 2.5.1.9). Catalysed by riboflavin synthase: Selsp_1503.
Step 8: Riboflavin => FMN. ATP + Riboflavin <=> ADP + FMN (R00549, EC 2.7.1.26). Catalysed by riboflavin kinase / FMN adenylyltransferase: Selsp_1148.
Step 9: FMN => FAD. ATP + FMN <=> Diphosphate + FAD (R00161, EC 2.7.7.2). Catalysed by riboflavin kinase / FMN adenylyltransferase: Selsp_1148.

[Reaction sequence 9 (genes listed for only part of it)]
Step 1: Uroporphyrinogen III => Precorrin 2. Reaction R03194 (Selsp_0362), as in step 1 of reaction sequence 1.
Step 2: Precorrin 2 => Precorrin 3A. S-Adenosyl-L-methionine + Precorrin 2 <=> S-Adenosyl-L-homocysteine + Precorrin 3A + H+ (R03948, EC 2.1.1.130). Catalysed by precorrin-2/cobalt-factor-2 C20-methyltransferase: Selsp_0893.
Step 3: Precorrin 3A => Precorrin 3B. Reaction R05217. No gene is listed for this step.
Step 4: Precorrin 3B => Precorrin 4. S-Adenosyl-L-methionine + Precorrin 3B <=> S-Adenosyl-L-homocysteine + Precorrin 4 (R05180, EC 2.1.1.131). Catalysed by precorrin-3B C17-methyltransferase / cobalt-factor III methyltransferase: Selsp_0923.
Step 5: Precorrin 4 => Precorrin 5. S-Adenosyl-L-methionine + Precorrin 4 <=> S-Adenosyl-L-homocysteine + Precorrin 5 (R05181, EC 2.1.1.133). Catalysed by precorrin-4/cobalt-precorrin-4 C11-methyltransferase: Selsp_0921.
Step 6: Precorrin 5 => Precorrin 6X. Reaction R05219. No gene is listed for this step.
Step 7: Precorrin 6X => Precorrin 6Y. Precorrin 6Y + NADP+ <=> Precorrin 6X + NADPH + H+ (R05150, EC 1.3.1.54). Catalysed by precorrin-6A/cobalt-precorrin-6A reductase: Selsp_0924.
Step 8: Precorrin 6Y => Precorrin 8X. Reaction R05149. No gene is listed for this step.
Step 9: Precorrin 8X <=> Hydrogenobyrinate (R05177, EC 5.4.99.61). Catalysed by precorrin-8X/cobalt-precorrin-8 methylmutase: Selsp_0925.
Step 10: Hydrogenobyrinate => Hydrogenobyrinate a,c diamide. Hydrogenobyrinate + 2 L-Glutamine + 2 ATP + 2 H2O <=> Hydrogenobyrinate a,c diamide + 2 Orthophosphate + 2 L-Glutamate + 2 ADP (R05224, EC 6.3.5.9). Catalysed by cobyrinic acid a,c-diamide synthase: Selsp_0926.
Step 11: Hydrogenobyrinate a,c diamide => Cob(II)yrinate a,c diamide. Hydrogenobyrinate a,c diamide + Cobalt ion + ATP + H2O <=> Cob(II)yrinate a,c diamide + Orthophosphate + ADP + H+ (R05227, EC 6.6.1.2). Catalysed by cobaltochelatase CobN: Selsp_1206.

[Reaction sequence 10 (genes listed for only part of it)]
Step 1: L-Glutamyl-tRNA(Glu) => (S)-4-Amino-5-oxopentanoate. L-Glutamyl-tRNA(Glu) + NADPH + H+ <=> (S)-4-Amino-5-oxopentanoate + tRNA(Glu) + NADP+ (R04109, EC 1.2.1.70). Catalysed by glutamyl-tRNA reductase: Selsp_0364.
Step 2: (S)-4-Amino-5-oxopentanoate => 5-Aminolevulinate. 5-Aminolevulinate <=> (S)-4-Amino-5-oxopentanoate (R02272, EC 5.4.3.8). Catalysed by glutamate-1-semialdehyde 2,1-aminomutase: Selsp_0057, Selsp_0360.
Step 3: 5-Aminolevulinate => Porphobilinogen. 2 5-Aminolevulinate <=> Porphobilinogen + 2 H2O (R00036, EC 4.2.1.24). Catalysed by porphobilinogen synthase: Selsp_0361.
Step 4: Porphobilinogen => Hydroxymethylbilane. 4 Porphobilinogen + H2O <=> Hydroxymethylbilane + 4 Ammonia (R00084, EC 2.5.1.61). Catalysed by hydroxymethylbilane synthase: Selsp_0363.
Step 5: Hydroxymethylbilane => Uroporphyrinogen III. Hydroxymethylbilane <=> Uroporphyrinogen III + H2O (R03165, EC 4.2.1.75). Catalysed by uroporphyrinogen III methyltransferase / synthase: Selsp_0362.
Step 6: Uroporphyrinogen III => Precorrin 2. Reaction R03194 (Selsp_0362), as in step 1 of reaction sequence 1.
Step 7: Precorrin 2 => Sirohydrochlorin. Reaction R03947 (Selsp_0365), as in step 2 of reaction sequence 1.
Step 8: Sirohydrochlorin => Siroheme. Reaction R02864. No gene is listed for this step.

[Reaction sequence 11]
Step 1: L-Glutamine => Carbamoyl phosphate. 2 ATP + L-Glutamine + HCO3- + H2O <=> 2 ADP + Orthophosphate + L-Glutamate + Carbamoyl phosphate (R00575, EC 6.3.5.5). Catalysed by carbamoyl-phosphate synthase large subunit: Selsp_0951; carbamoyl-phosphate synthase small subunit: Selsp_0950.
Step 2: Carbamoyl phosphate => N-Carbamoyl-L-aspartate. Carbamoyl phosphate + L-Aspartate <=> Orthophosphate + N-Carbamoyl-L-aspartate (R01397, EC 2.1.3.2). Catalysed by aspartate carbamoyltransferase catalytic subunit: Selsp_0948.
Step 3: N-Carbamoyl-L-aspartate => (S)-Dihydroorotate. (S)-Dihydroorotate + H2O <=> N-Carbamoyl-L-aspartate (R01993, EC 3.5.2.3). Catalysed by dihydroorotase: Selsp_0949.
Step 4: (S)-Dihydroorotate => Orotate. (S)-Dihydroorotate + NAD+ <=> Orotate + H+ + NADH (R01869, EC 1.3.1.14). Catalysed by dihydroorotate dehydrogenase electron transfer subunit: Selsp_1003; dihydroorotate dehydrogenase (NAD+) catalytic subunit: Selsp_1004.
Step 5: Orotate + 5-Phospho-alpha-D-ribose 1-diphosphate => Orotidine 5'-phosphate. Orotidine 5'-phosphate + Diphosphate <=> Orotate + 5-Phospho-alpha-D-ribose 1-diphosphate (R01870, EC 2.4.2.10). Catalysed by orotate phosphoribosyltransferase: Selsp_0953.
Step 6: Orotidine 5'-phosphate => UMP. Orotidine 5'-phosphate <=> UMP + CO2 (R00965, EC 4.1.1.23). Catalysed by orotidine-5'-phosphate decarboxylase: Selsp_0952.

[Reaction sequence 12 (genes listed for only part of it)]
Step 1: Malonyl-[acyl-carrier protein] => Malonyl-[acp] methyl ester. Reaction R09543. No gene is listed for this step.
Step 2: Malonyl-[acp] methyl ester => 3-Ketoglutaryl-[acp] methyl ester. Malonyl-[acp] methyl ester + Malonyl-[acyl-carrier protein] <=> 3-Ketoglutaryl-[acp] methyl ester + CO2 + Acyl-carrier protein (R10115, EC 2.3.1.179). Catalysed by 3-oxoacyl-[acyl-carrier-protein] synthase II: Selsp_1724.
Step 3: 3-Ketoglutaryl-[acp] methyl ester => 3-Hydroxyglutaryl-[acp] methyl ester. 3-Ketoglutaryl-[acp] methyl ester + NADPH + H+ <=> 3-Hydroxyglutaryl-[acp] methyl ester + NADP+ (R10116, EC 1.1.1.100). Catalysed by 3-oxoacyl-[acyl-carrier protein] reductase: Selsp_1727.
Step 4: 3-Hydroxyglutaryl-[acp] methyl ester => Enoylglutaryl-[acp] methyl ester. 3-Hydroxyglutaryl-[acp] methyl ester <=> Enoylglutaryl-[acp] methyl ester + H2O (R10117, EC 4.2.1.59). Catalysed by 3-hydroxyacyl-[acyl-carrier-protein] dehydratase: Selsp_1906.
Step 5: Enoylglutaryl-[acp] methyl ester => Glutaryl-[acp] methyl ester. Reaction R10118. No gene is listed for this step.
Step 6: Glutaryl-[acp] methyl ester => 3-Ketopimeloyl-[acp] methyl ester. Glutaryl-[acp] methyl ester + Malonyl-[acyl-carrier protein] <=> 3-Ketopimeloyl-[acp] methyl ester + CO2 + Acyl-carrier protein (R10119, EC 2.3.1.179). Catalysed by 3-oxoacyl-[acyl-carrier-protein] synthase II: Selsp_1724.
Step 7: 3-Ketopimeloyl-[acp] methyl ester => 3-Hydroxypimeloyl-[acp] methyl ester. 3-Ketopimeloyl-[acp] methyl ester + NADPH + H+ <=> 3-Hydroxypimeloyl-[acp] methyl ester + NADP+ (R10120, EC 1.1.1.100). Catalysed by 3-oxoacyl-[acyl-carrier protein] reductase: Selsp_1727.
Step 8: 3-Hydroxypimeloyl-[acp] methyl ester => Enoylpimeloyl-[acp] methyl ester. 3-Hydroxypimeloyl-[acp] methyl ester <=> Enoylpimeloyl-[acp] methyl ester + H2O (R10121, EC 4.2.1.59). Catalysed by 3-hydroxyacyl-[acyl-carrier-protein] dehydratase: Selsp_1906.
Step 9: Enoylpimeloyl-[acp] methyl ester => Pimeloyl-[acyl-carrier protein] methyl ester. Reaction R10122. No gene is listed for this step.
Step 10: Pimeloyl-[acyl-carrier protein] methyl ester => Pimeloyl-[acyl-carrier protein]. Reaction R09725. No gene is listed for this step.

[Reaction sequence 13 (genes listed for only part of it)]
Step 1: Sulfur-carrier protein => Adenylyl-[sulfur-carrier protein]. Reaction R07459. No gene is listed for this step.
Step 2: Adenylyl-[sulfur-carrier protein] => Thiocarboxy-[sulfur-carrier protein]. Reaction R07461. No gene is listed for this step.
Step 3: New starting compound: L-Tyrosine => Iminoglycine. L-Tyrosine + S-Adenosyl-L-methionine + Reduced acceptor <=> Iminoglycine + 4-Cresol + 5'-Deoxyadenosine + L-Methionine + Acceptor (R10246, EC 4.1.99.19). Catalysed by 2-iminoacetate synthase: Selsp_0447, Selsp_0454.
Step 4: 1-Deoxy-D-xylulose 5-phosphate + Iminoglycine + Thiocarboxy-[sulfur-carrier protein] => 2-[(2R,5Z)-2-Carboxy-4-methylthiazol-5(2H)-ylidene]ethyl phosphate. 1-Deoxy-D-xylulose 5-phosphate + Iminoglycine + Thiocarboxy-[sulfur-carrier protein] <=> 2-[(2R,5Z)-2-Carboxy-4-methylthiazol-5(2H)-ylidene]ethyl phosphate + Sulfur-carrier protein + 2 H2O (R10247, EC 2.8.1.10). Catalysed by thiazole synthase: Selsp_0453.
Step 5: 2-[(2R,5Z)-2-Carboxy-4-methylthiazol-5(2H)-ylidene]ethyl phosphate => 2-(2-Carboxy-4-methylthiazol-5-yl)ethyl phosphate. Reaction R09977. No gene is listed for this step.
Step 6: New starting compound: Aminoimidazole ribotide => 4-Amino-2-methyl-5-(phosphooxymethyl)pyrimidine. Aminoimidazole ribotide + S-Adenosyl-L-methionine <=> 4-Amino-2-methyl-5-(phosphooxymethyl)pyrimidine + 5'-Deoxyadenosine + L-Methionine + Formate + CO (R03472, EC 4.1.99.17). Catalysed by phosphomethylpyrimidine synthase: Selsp_0695.
Step 7: 4-Amino-2-methyl-5-(phosphooxymethyl)pyrimidine => 4-Amino-5-hydroxymethyl-2-methylpyrimidine diphosphate. ATP + 4-Amino-2-methyl-5-(phosphooxymethyl)pyrimidine <=> ADP + 4-Amino-5-hydroxymethyl-2-methylpyrimidine diphosphate (R04509, EC 2.7.4.7). Catalysed by hydroxymethylpyrimidine/phosphomethylpyrimidine kinase: Selsp_0024.
Step 8: 4-Amino-5-hydroxymethyl-2-methylpyrimidine diphosphate + 2-(2-Carboxy-4-methylthiazol-5-yl)ethyl phosphate => Thiamin monophosphate. 4-Amino-5-hydroxymethyl-2-methylpyrimidine diphosphate + 2-(2-Carboxy-4-methylthiazol-5-yl)ethyl phosphate <=> Thiamin monophosphate + Diphosphate + CO2 (R10712, EC 2.5.1.3). Catalysed by thiamine-phosphate pyrophosphorylase: Selsp_0455, Selsp_2085.
Step 9: Thiamin monophosphate => Thiamin diphosphate. Reaction R00617. No gene is listed for this step.

[Reaction sequence 14 (genes listed for only part of it)]
Step 1: L-Valine <=> 3-Methyl-2-oxobutanoic acid. L-Valine + 2-Oxoglutarate <=> 3-Methyl-2-oxobutanoic acid + L-Glutamate (R01214, EC 2.6.1.42). Catalysed by branched-chain amino acid aminotransferase: Selsp_1457.
Step 2: 3-Methyl-2-oxobutanoic acid => 2-Dehydropantoate. Reaction R01226. No gene is listed for this step.
Step 3: 2-Dehydropantoate => (R)-Pantoate. (R)-Pantoate + NADP+ <=> 2-Dehydropantoate + NADPH + H+ (R02472, EC 1.1.1.169). Catalysed by 2-dehydropantoate 2-reductase: Selsp_0612.
Step 4: New starting compound: L-Aspartate => beta-Alanine. L-Aspartate <=> beta-Alanine + CO2 (R00489, EC 4.1.1.11). Catalysed by aspartate 1-decarboxylase: Selsp_0383.
Step 5: (R)-Pantoate + beta-Alanine => Pantothenate. ATP + (R)-Pantoate + beta-Alanine <=> AMP + Diphosphate + Pantothenate (R02473, EC 6.3.2.1). Catalysed by pantoate--beta-alanine ligase: Selsp_0384.

[Reaction sequence 15 (genes listed for only part of it)]
Step 1: GTP => (8S)-3',8-Cyclo-7,8-dihydroguanosine 5'-triphosphate. GTP + S-Adenosyl-L-methionine + Reduced acceptor <=> (8S)-3',8-Cyclo-7,8-dihydroguanosine 5'-triphosphate + 5'-Deoxyadenosine + L-Methionine + Acceptor (R09394, EC 4.1.99.22). Catalysed by GTP 3',8-cyclase: Selsp_0716.
Step 2: (8S)-3',8-Cyclo-7,8-dihydroguanosine 5'-triphosphate => Precursor Z. (8S)-3',8-Cyclo-7,8-dihydroguanosine 5'-triphosphate + H2O <=> Precursor Z + Diphosphate (R11372, EC 4.6.1.17). Catalysed by cyclic pyranopterin monophosphate synthase: Selsp_0721.
Step 3: Precursor Z => Molybdopterin. Reaction R09395. No gene is listed for this step.
Step 4: Molybdopterin => Adenylated molybdopterin. ATP + Molybdopterin <=> Diphosphate + Adenylated molybdopterin (R09726, EC 2.7.7.75). Catalysed by molybdopterin adenylyltransferase: Selsp_0717.
Step 5: Adenylated molybdopterin => Molybdoenzyme molybdenum cofactor. Adenylated molybdopterin + Molybdate <=> Molybdoenzyme molybdenum cofactor + AMP + H2O (R09735, EC 2.10.1.1). Catalysed by molybdopterin molybdotransferase: Selsp_0715.

[Reaction sequence 16 (genes listed for only part of it)]
Step 1: Chorismate => 3-[(1-Carboxyvinyl)oxy]benzoate. Chorismate <=> 3-[(1-Carboxyvinyl)oxy]benzoate + H2O (R10666, EC 4.2.1.151). Catalysed by chorismate dehydratase: Selsp_0023.
Step 2: 3-[(1-Carboxyvinyl)oxy]benzoate => 6-Amino-6-deoxyfutalosine. S-Adenosyl-L-methionine + 3-[(1-Carboxyvinyl)oxy]benzoate + H2O <=> 6-Amino-6-deoxyfutalosine + L-Methionine + HCO3- (R10667, EC 2.5.1.120). Catalysed by aminodeoxyfutalosine synthase: Selsp_0312, Selsp_2220.
Step 3: 6-Amino-6-deoxyfutalosine => Dehypoxanthine futalosine. Reaction R10668. No gene is listed for this step.
Step 4: Dehypoxanthine futalosine => Cyclic dehypoxanthine futalosine. Dehypoxanthine futalosine + S-Adenosyl-L-methionine <=> Cyclic dehypoxanthine futalosine + 5'-Deoxyadenosine + L-Methionine (R08588, EC 1.21.98.1). Catalysed by cyclic dehypoxanthinyl futalosine synthase: Selsp_2219.
Step 5: Cyclic dehypoxanthine futalosine => 1,4-Dihydroxy-6-naphthoate. Reaction R08589. No gene is listed for this step.

[Further reactions]
* L-Glutamate => L-Glutamyl-tRNA(Glu). tRNA(Glu) + L-Glutamate + ATP <=> L-Glutamyl-tRNA(Glu) + Diphosphate + AMP (R05578, EC 6.1.1.17). Catalysed by glutamyl-tRNA synthetase: Selsp_0175.
* 4-Hydroxybenzoate + all-trans-Polyprenyl diphosphate => 4-Hydroxy-3-polyprenylbenzoate. all-trans-Polyprenyl diphosphate + 4-Hydroxybenzoate <=> 4-Hydroxy-3-polyprenylbenzoate + Diphosphate (R05000, EC 2.5.1.39). Catalysed by 4-hydroxybenzoate polyprenyltransferase: Selsp_0834.
* 4-Hydroxy-3-polyprenylbenzoate => 2-Polyprenylphenol. 2-Polyprenylphenol + CO2 <=> 4-Hydroxy-3-polyprenylbenzoate (R04985, EC 4.1.1.98). Catalysed by 4-hydroxy-3-polyprenylbenzoate decarboxylase: Selsp_0833; flavin prenyltransferase: Selsp_0946.
* Nicotinate D-ribonucleotide => Deamino-NAD+. ATP + Nicotinate D-ribonucleotide <=> Diphosphate + Deamino-NAD+ (R03005, EC 2.7.7.18). Catalysed by nicotinate-nucleotide adenylyltransferase: Selsp_0740.
* Deamino-NAD+ => NAD+. ATP + Deamino-NAD+ + L-Glutamine + H2O <=> AMP + Diphosphate + NAD+ + L-Glutamate (R00257, EC 6.3.5.1). Catalysed by NAD+ synthase (glutamine-hydrolysing): Selsp_0814.
* D-Fructose 6-phosphate => D-Mannose 6-phosphate. D-Mannose 6-phosphate <=> D-Fructose 6-phosphate (R00772, EC 5.3.1.8). Catalysed by mannose-6-phosphate isomerase: Selsp_0219.
* 7,8-Dihydroneopterin => 6-(Hydroxymethyl)-7,8-dihydropterin. 7,8-Dihydroneopterin <=> Glycolaldehyde + 6-(Hydroxymethyl)-7,8-dihydropterin (R03504, EC 4.1.2.25). Catalysed by 7,8-dihydroneopterin aldolase/epimerase/oxygenase: Selsp_0229, Selsp_1744.
* 6-(Hydroxymethyl)-7,8-dihydropterin => Dihydropteroate. 6-(Hydroxymethyl)-7,8-dihydropterin + 4-Aminobenzoate <=> Dihydropteroate + H2O (R03066, EC 2.5.1.15). Catalysed by dihydropteroate synthase: Selsp_0228.
* 6-Hydroxymethyl-7,8-dihydropterin diphosphate => Dihydropteroate. 6-Hydroxymethyl-7,8-dihydropterin diphosphate + 4-Aminobenzoate <=> Diphosphate + Dihydropteroate (R03067, EC 2.5.1.15). Catalysed by dihydropteroate synthase: Selsp_0228.
* Dihydropteroate => Dihydrofolate. ATP + Dihydropteroate + L-Glutamate <=> ADP + Orthophosphate + Dihydrofolate (R02237, EC 6.3.2.12, 6.3.2.17). Catalysed by dihydrofolate synthase / folylpolyglutamate synthase: Selsp_0499.
* D-Glucose 1-phosphate => UDP-glucose. UTP + D-Glucose 1-phosphate <=> Diphosphate + UDP-glucose (R00289, EC 2.7.7.9). Catalysed by UTP--glucose-1-phosphate uridylyltransferase: Selsp_1956.
* 2-Oxo-3-hydroxy-4-phosphobutanoate <=> O-Phospho-4-hydroxy-L-threonine. O-Phospho-4-hydroxy-L-threonine + 2-Oxoglutarate <=> 2-Oxo-3-hydroxy-4-phosphobutanoate + L-Glutamate (R05085, EC 2.6.1.52). Catalysed by phosphoserine aminotransferase: Selsp_2022.
* D-4'-Phosphopantothenate => (R)-4'-Phosphopantothenoyl-L-cysteine. CTP + D-4'-Phosphopantothenate + L-Cysteine <=> CMP + Diphosphate + (R)-4'-Phosphopantothenoyl-L-cysteine (R04231, EC 6.3.2.5). Catalysed by phosphopantothenoylcysteine decarboxylase / phosphopantothenate---cysteine ligase: Selsp_1620.
* (R)-4'-Phosphopantothenoyl-L-cysteine => Pantetheine 4'-phosphate. (R)-4'-Phosphopantothenoyl-L-cysteine <=> Pantetheine 4'-phosphate + CO2 (R03269, EC 4.1.1.36). Catalysed by phosphopantothenoylcysteine decarboxylase / phosphopantothenate---cysteine ligase: Selsp_1620.
* Pantetheine 4'-phosphate => Dephospho-CoA. ATP + Pantetheine 4'-phosphate <=> Diphosphate + Dephospho-CoA (R03035, EC 2.7.7.3). Catalysed by pantetheine-phosphate adenylyltransferase: Selsp_1395.
* Thiamine => Thiamin diphosphate. ATP + Thiamine <=> AMP + Thiamin diphosphate (R00619, EC 2.7.6.2). Catalysed by thiamine pyrophosphokinase: Selsp_1275.
* Pantothenate => D-4'-Phosphopantothenate. ATP + Pantothenate <=> ADP + D-4'-Phosphopantothenate (R03018, EC 2.7.1.33). Catalysed by type III pantothenate kinase: Selsp_1402.
* 8-Amino-7-(carboxyamino)nonanoate => Dethiobiotin. 8-Amino-7-(carboxyamino)nonanoate + ATP <=> Dethiobiotin + ADP + Orthophosphate (R12934, EC 6.3.3.3). Catalysed by dethiobiotin synthetase: Selsp_0194.
* GTP => 7,8-Dihydroneopterin 3'-triphosphate. GTP + H2O <=> 7,8-Dihydroneopterin 3'-triphosphate + Formate (R00424, EC 3.5.4.16). Catalysed by GTP cyclohydrolase IA: Selsp_0227; GTP cyclohydrolase IB: Selsp_1118.
* 7,8-Dihydroneopterin 3'-triphosphate => 6-Pyruvoyltetrahydropterin. 7,8-Dihydroneopterin 3'-triphosphate <=> 6-Pyruvoyltetrahydropterin + Triphosphate (R04286, EC 4.2.3.12). Catalysed by 6-pyruvoyltetrahydropterin/6-carboxytetrahydropterin synthase: Selsp_1143.
* 4-Methyl-5-(2-phosphooxyethyl)thiazole + 4-Amino-5-hydroxymethyl-2-methylpyrimidine diphosphate => Thiamin monophosphate. 4-Amino-5-hydroxymethyl-2-methylpyrimidine diphosphate + 4-Methyl-5-(2-phosphooxyethyl)thiazole <=> Diphosphate + Thiamin monophosphate (R03223, EC 2.5.1.3). Catalysed by thiamine-phosphate pyrophosphorylase: Selsp_0455, Selsp_2085.
* NAD+ => NADP+. ATP + NAD+ <=> ADP + NADP+ (R00104, EC 2.7.1.23). Catalysed by NAD+ kinase: Selsp_1074.
* Tetrahydrofolate <=> THF-L-glutamate. ATP + Tetrahydrofolate + L-Glutamate <=> ADP + Orthophosphate + THF-L-glutamate (R00942, EC 6.3.2.17). Catalysed by dihydrofolate synthase / folylpolyglutamate synthase: Selsp_0499.
* 4-Amino-5-hydroxymethyl-2-methylpyrimidine => 4-Amino-2-methyl-5-(phosphooxymethyl)pyrimidine. ATP + 4-Amino-5-hydroxymethyl-2-methylpyrimidine <=> ADP + 4-Amino-2-methyl-5-(phosphooxymethyl)pyrimidine (R03471, EC 2.7.1.49). Catalysed by hydroxymethylpyrimidine/phosphomethylpyrimidine kinase: Selsp_0024.
* Pyridoxal <=> Pyridoxal phosphate. ATP + Pyridoxal <=> ADP + Pyridoxal phosphate (R00174, EC 2.7.1.35). Catalysed by pyridoxine kinase: Selsp_0843.
* L-Methionine => S-Adenosyl-L-methionine. Orthophosphate + Diphosphate + S-Adenosyl-L-methionine <=> ATP + L-Methionine + H2O (R00177, EC 2.5.1.6). Catalysed by S-adenosylmethionine synthetase: Selsp_1619.
* Nicotinate => Nicotinate D-ribonucleotide. Nicotinate D-ribonucleotide + Diphosphate + ADP + Orthophosphate <=> Nicotinate + 5-Phospho-alpha-D-ribose 1-diphosphate + ATP + H2O + H+ (R01724, EC 6.3.4.21). Catalysed by nicotinate phosphoribosyltransferase: Selsp_2076.
* Cob(I)alamin => Cobamide coenzyme. ATP + Cob(I)alamin <=> Triphosphate + Cobamide coenzyme (R01492, EC 2.5.1.17). Catalysed by cob(I)alamin adenosyltransferase: Selsp_1234; cob(I)alamin adenosyltransferase: Selsp_1159, Selsp_1581.
* Pyridoxine <=> Pyridoxine phosphate. ATP + Pyridoxine <=> ADP + Pyridoxine phosphate (R01909, EC 2.7.1.35). Catalysed by pyridoxine kinase: Selsp_0843.
* THF-polyglutamate <=> THF-polyglutamate. ATP + THF-polyglutamate(n) + L-Glutamate <=> ADP + Orthophosphate + THF-polyglutamate(n+1) (R04241, EC 6.3.2.17). Catalysed by dihydrofolate synthase / folylpolyglutamate synthase: Selsp_0499.

[Other genes on the map]
* Selsp_0230: 2-amino-4-hydroxy-6-hydroxymethyldihydropteridine pyrophosphokinase [K00950; EC 2.7.6.3]

Name of this pathway: Biosynthesis of cofactors - Selenomonas sputigena
KEGG pathway ssg01240
Class: Pathway map

[Modules complete in this genome]
* Adenine ribonucleotide biosynthesis, IMP => ADP,ATP (M00049)
* Pyrimidine ribonucleotide biosynthesis, UMP => UDP/UTP,CDP/CTP (M00052)
* C1-unit interconversion, prokaryotes (M00140)
* Cobalamin biosynthesis, cobyrinate a,c-diamide => cobalamin (M00122)
* Biotin biosynthesis, pimeloyl-ACP/CoA => biotin (M00123)
* Biotin biosynthesis, BioW pathway, pimelate => pimeloyl-CoA => biotin (M00577)
* Heme biosynthesis, archaea, siroheme => heme (M00847)
* Cobalamin biosynthesis, anaerobic, uroporphyrinogen III => sirohydrochlorin => cobyrinate a,c-diamide (M00924)
